Nicotinate and nicotinamide metabolism in Limnohabitans sp. 2KL-3
Subsystem of 1100700.0 (lanl/friendlyNets), a genome-scale metabolic model of Limnohabitans sp. 2KL-3. It holds 11 reactions and 11 genes.
The model file names no subsystems; reactions are grouped by the subsystem or pathway that their identifiers have in BiGG, VMH, KEGG or MetaCyc, so a group may be only a fragment of its pathway.

1. NADPH:NAD+ oxidoreductase (B-specific), EC 1.6.1.1, 1.6.1.2, 1.6.1.3
   NAD + NADPH <-> NADH + NADP  (cytosol)
   Genes: WP_089962235.1 or WP_089962232.1 or WP_089962235.1

2. ATP:NAD+ 2'-phosphotransferase, EC 2.7.1.23
   ATP + NAD -> NADP + ADP + H+  (cytosol)
   Genes: WP_089953095.1

3. Nicotinate D-ribonucleotide phosphohydrolase, EC 3.1.3.5
   Nicotinate ribonucleotide + H2O -> Nicotinate D-ribonucleoside + Phosphate  (cytosol)
   Genes: WP_089963977.1 or WP_089961162.1 or WP_089954201.1

4. Nicotinamide ribonucleotide phosphohydrolase, EC 3.1.3.5
   H2O + Nicotinamide ribonucleotide -> N-Ribosylnicotinamide + Phosphate  (cytosol)
   Genes: WP_089963977.1 or WP_089961162.1

5. ATP:N-ribosylnicotinamide 5'-phosphotransferase, EC 2.7.1.22
   ATP + N-Ribosylnicotinamide -> ADP + H+ + Nicotinamide ribonucleotide  (cytosol)
   Genes: WP_089961057.1

6. Nicotinamide-D-ribonucleotide amidohydrolase, EC 3.5.1.42
   H2O + Nicotinamide ribonucleotide <-> NH3 + Nicotinate ribonucleotide  (cytosol)
   Genes: WP_255350428.1

7. ATP:nicotinamide-nucleotide adenylyltransferase, EC 2.7.7.1, 2.7.7.18
   ATP + Nicotinate ribonucleotide <-> Deamido-NAD + PPi  (cytosol)
   Genes: WP_228769349.1

8. deamido-NAD+:ammonia ligase (AMP-forming), EC 6.3.1.5, 6.3.5.1
   ATP + NH3 + Deamido-NAD -> NAD + PPi + AMP + 2 H+  (cytosol)
   Genes: WP_089953956.1

9. Nicotinate D-ribonucleotide:diphosphate phosphoribosyltransferase, EC 2.4.2.11
   PPi + Nicotinate ribonucleotide <-> PRPP + Niacin  (cytosol)
   Genes: WP_089961596.1

10. nicotinic acid mononucleotide pyrophosphorylase, EC 2.4.2.11, 6.3.4.21
   Niacin + H2O + ATP + PRPP -> ADP + Phosphate + PPi + H+ + Nicotinate ribonucleotide  (cytosol)
   Genes: WP_089961596.1

11. ATP:nicotinamide-nucleotide adenylyltransferase, EC 2.7.7.1, 2.7.7.18
   ATP + Nicotinamide ribonucleotide -> NAD + PPi  (cytosol)
   Genes: WP_228769349.1